Degradation of aromatic compounds - Labilibaculum antarcticum
KEGG pathway mbas01220
Organism: Labilibaculum antarcticum (Prokaryotes > Bacteria > Bacteroidota > Labilibaculum)
Projected from a reference pathway through KEGG orthologs, so not all of it need apply to this organism.
Class: Pathway map

Reactions
- epsilon-Caprolactone => 6-Hydroxyhexanoic acid. epsilon-Caprolactone + H2O <=> 6-Hydroxyhexanoic acid (R03751, EC 3.1.1.17). Catalysed by gluconolactonase: ALGA_3378.
- 6-Hydroxyhexanoic acid => Adipate semialdehyde. 6-Hydroxyhexanoic acid + NADP+ <=> Adipate semialdehyde + NADPH + H+ (R05231, EC 1.1.1.2). Catalysed by alcohol dehydrogenase (NADP+): ALGA_2754, ALGA_2756.
